Generic genome-scale metabolic model of Homo sapiens (QuantitativeBiology/ai-hackathon-humangem), a genome-scale metabolic model of Homo sapiens: subsystems with one or two reactions

Alkaloids biosynthesis
1. Ecgonine Isomerase, Endoplasmatic Reticulum (MAR00447)
   ecgonine <-> Pseudoecgonine  (endoplasmic reticulum)
   Evidence: PMID 8572717
2. pseudoecgonine-CoA transferase, endoplasmatic reticulum (MAR01591)
   ATP + CoA + H+ + Pseudoecgonine -> AMP + PPi + pseudoecgonyl-CoA  (endoplasmic reticulum)
   Evidence: PMID 8572717

Vitamin C metabolism
1. D-Glucuronolactone:NAD+ Oxidoreductase, Mitochondrial (MAR01372), EC 1.2.1.88
   D-glucurono-6,3-lactone + 2 H2O + NAD+ -> D-glucarate + 3 H+ + NADH  (mitochondria)
   Genes: ALDH2 or ALDH1B1 or ALDH4A1
   Evidence: PMID 3779687
2. prostaglandin-F synthase (monodehydroascorbate) (MAR03265), EC 1.1.1.188
   monodehydroascorbate -> dehydroascorbic acid + H+  (cytosol)
   Evidence: PMID 11160563

Fatty acid desaturation (odd-chain)
1. stearoyl-CoA 9-desaturase (heptadecanoyl-CoA) (MAR02288), EC 1.14.19.1
   H+ + heptadecanoyl-CoA + NADPH + O2 -> (10Z)-heptadecenoyl-CoA + 2 H2O + NADP+  (cytosol)
   Genes: SCD or SCD5
2. stearoyl-CoA 9-desaturase (heptadecanoyl-CoA) (MAR02289), EC 1.14.19.1
   H+ + heptadecanoyl-CoA + NADPH + O2 -> 9-heptadecenoyl-CoA + 2 H2O + NADP+  (cytosol)
   Genes: SCD or SCD5

Urea cycle
1. 4-aminobutanal to 1-pyrroline conversion (MAR02527)
   4-aminobutanal <-> 1-pyrroline + H2O  (cytosol)
   Evidence: PMID 10047787, 7040832

Beta oxidation of odd-chain fatty acids (peroxisomal)
1. tricosanoyl-CoA oxidation (MAR03056)
   10 CoA + 10 FAD + 10 H2O + 10 NAD+ + tricosanoyl-CoA -> 10 acetyl-CoA + 10 FADH2 + 10 H+ + 10 NADH + propanoyl-CoA  (peroxisome)
   Evidence: PMID 16756494

Glyoxylate and dicarboxylate metabolism
1. hydrogen-peroxide:hydrogen-peroxide oxidoreductase (MAR03984), EC 1.11.1.6
   2 H2O2 -> 2 H2O + O2  (peroxisome)
   Genes: CAT or ABTB2
   Evidence: PMID 12054464, 1657986

Vitamin B2 metabolism
1. FAD Diphosphatase (MAR08968), EC 3.6.1.-
   FAD + H2O -> AMP + FMN + 2 H+  (extracellular)
   Genes: NT5E
   Evidence: PMID 36309091
2. Ferroxidase (MAR11407), EC 1.16.3.1
   4 Fe2+ + 4 H+ + O2 -> 4 Fe3+ + 2 H2O  (cytosol)
   Genes: HEPH
   Note: https://books.google.se/books/about/Advanced_Nutrition_and_Human_Metabolism.html?id=6CBrPX8oIX8C Sareen S. Gropper, Jack L. Smith, James L. Groff (2009) Advanced nutrition and human metabolism, Wadsworth cengage learning, 5th edition, page 472-476.

Triacylglycerol synthesis
1. Acyl-DHAP Reductase (MAR09933), EC 1.1.1.101
   acylglycerone-phosphate + H+ + NADPH -> NADP+ + lysophosphatidic acid  (peroxisome)
   Evidence: PMID 23026158, 15376627

Hippurate metabolism
1. benzoyl-CoA Formation (MAR10457)
   ATP + benzoate + CoA -> AMP + PPi + benzoyl-CoA  (mitochondria)
   Evidence: PMID 20849615, 23342949
2. Hippurate (Benzoylglycinate) Formation (MAR10458)
   glycine + benzoyl-CoA -> CoA + H+ + hippurate  (mitochondria)
   Evidence: PMID 20849615, 23342949

octane oxidation
1. MAR20017, EC 1.2.1.3, 1.2.1.48, 1.2.1.5
   H2O + NAD+ + octanal -> 2 H+ + NADH + octanoic acid  (cytosol)
   Genes: ALDH3B2 or ALDH3B2 or ALDH3B1 or ALDH3A2
2. MAR20061, EC 1.2.1.3, 1.2.1.48, 1.2.1.5
   H2O + NAD+ + octanal -> 2 H+ + NADH + octanoic acid  (endoplasmic reticulum)
   Genes: ALDH3A2

Toluene degradation
1. MAR20038, EC 1.2.1.7
   H2O + NADP+ + benzaldehyde -> benzoate + 2 H+ + NADPH  (cytosol)
   Genes: ALDH3B1
2. MAR20039, EC 1.2.1.28
   H2O + NAD+ + benzaldehyde -> benzoate + 2 H+ + NADH  (cytosol)
   Genes: ALDH3B1

Insect hormone biosynthesis
1. MAR20064, EC 1.2.1.94
   2-trans,6-trans-farnesal + H2O + NAD+ -> 2 H+ + NADH + (2E,6E)-farnesoate  (endoplasmic reticulum)
   Genes: ALDH3A2
2. MAR20065, EC 1.2.1.94
   2-trans,6-trans-farnesal + H2O + NAD+ -> 2 H+ + NADH + (2E,6E)-farnesoate  (cytosol)
   Genes: ALDH3A2

Fatty acid degradation
1. MAR20068, EC 1.1.1.-
   4-oxoretinol + NAD+ -> H+ + NADH + all-trans-4-oxoretinal  (cytosol)
   Genes: ADH1B